One subsystem of P3_G9 (Mvgnu/glyclact), a genome-scale metabolic model of an organism or community that the file does not name: 6 reactions and 3 genes.
The model file names no subsystems; reactions are grouped by the subsystem or pathway that their identifiers have in BiGG, VMH, KEGG or MetaCyc, so a group may be only a fragment of its pathway.

- Adenosine 5'-phosphosulfate + Reduced thioredoxin => AMP + 2 H+ + Sulfite + Oxidized thioredoxin in the cytosol. Adenosine 5'-phosphosulfate reductase; (EC 1.8.4.10), encoded by FAFGDGMC_06084. KEGG R07176; MetaNetX MNXR95901.
- Oxidized glutathione + Hydrogen sulfide + Sulfite => 2 Reduced glutathione + Thiosulfate in the cytosol. Thiosulfate Reductase (EC 2.8.1.3), no gene assigned. Rhea 14505, 14506; KEGG R01875; MetaNetX MNXR104963.
- Reduced FMN + O2 + Pentanesulfonate => FMN C17H19N4O9P + H2O + H+ + Pentanal + Sulfite in the cytosol. FMNH2 dependent monooxygenase  pentanesulfonate, encoded by FAFGDGMC_03686. MetaNetX MNXR99493.
- Dimethyl sulfone + 2 Reduced FMN + 2 O2 => Formaldehyde + 2 FMN C17H19N4O9P + 2 H2O + 5 H+ + Methanesulfonate in the cytosol. FMNH2 dependent dimethylsulfone monooxygenase, encoded by FAFGDGMC_03155.
- Reduced FMN + O2 + Taurine => Aminoacetaldehyde + FMN C17H19N4O9P + H2O + H+ + Sulfite in the cytosol. FMNH2 dependent monooxygenase, encoded by FAFGDGMC_03686. MetaNetX MNXR99498.
- Aminoacetaldehyde + H2O + NAD+ <=> Glycine + 2 H+ + NADH in the cytosol. Aminoacetaldehyde oxidation, no gene assigned. MetaNetX MNXR95752.

Subsystem: Sulfur metabolism